One subsystem of Path2Models BMID000000141453, a genome-scale metabolic model of Mycobacterium leprae (strain Br4923): 2 reactions and 1 gene.
The model assigns no subsystems; reactions are grouped by the KEGG pathway of their KEGG reaction, so a group may be only a fragment of its pathway. Arrows are two-way because the pipeline did not curate directions.

1. retinol:NAD+ oxidoreductase, EC 1.1.1.1, 1.1.1.105
   H(+) + NADH(2-) + retinal ⇌ all-trans-retinol + NAD(+)  (intracellular)
   Genes: MLBr_02053

2. retinol: NADP+ oxidoreductase, EC 1.1.1.-, 1.1.1.105, 1.1.1.300
   H(+) + retinal + NADPH ⇌ all-trans-retinol + NADP(+)  (intracellular)
   Genes: MLBr_02053

Subsystem: Retinol metabolism